De Novo Triacylglycerol Biosynthesis TG(a-25:0/13:0/16:0) (SMP0103380, PW104420)

Organism: Mus musculus
Category: Metabolic

Summary
A triglyceride (TG, triacylglycerol, TAG, or triacylglyceride) is an ester derived from glycerol and three fatty acids. Triglycerides are the main constituents of body fat in humans and other animals, as well as vegetable fat. They are also present in the blood to enable the bidirectional transference of adipose fat and blood glucose from the liver, and are a major component of human skin oils (Wikipedia). De novo biosynthesis of triglycerides is also known as the phosphatidic acid pathway, and it is mainly associated with the liver and adipose tissue. All membrane-localized enzymes are coloured dark green in the image. First, dihydroxyacetone phosphate (or glycerone phosphate) from glycolysis is used by the cytosolic enzyme glycerol-3-phosphate dehydrogenase [NAD(+)] to synthesize sn-glycerol 3-phosphate. Second, the mitochondrial outer membrane enzyme glycerol-3-phosphate acyltransferase esterifies an acyl-group to the sn-1 position of sn-glycerol 3-phosphate to form 1-acyl-sn-glycerol 3-phosphate (lysophosphatidic acid or LPA). The next three steps are localized to the endoplasmic reticulum membrane. The enzyme 1-acyl-sn-glycerol-3-phosphate acyltransferase converts LPA into phosphatidic acid (1,2-diacyl-sn-glycerol 3-phosphate) by esterifying an acyl-group to the sn-2 position of the glycerol backbone. Next, magnesium-dependent phosphatidate phosphatase catalyzes the conversion of phosphatidic acid into diacylglycerol. Last, the enzyme diacylglycerol O-acyltransferase synthesizes triacylglycerol from diacylglycerol and a fatty acyl-CoA.

Steps
1. NADH + Dihydroxyacetone phosphate + Hydrogen Ion => NAD + Glycerol 3-phosphate; enzyme: Glycerol-3-phosphate dehydrogenase [NAD(+)], cytoplasmic (Gpd1)
2. Anteisopentacosanoyl-CoA + Glycerol 3-phosphate => Coenzyme A + LPA(a-25:0/0:0); enzyme: Glycerol-3-phosphate acyltransferase 1, mitochondrial (Gpam)
3. Transport: LPA(a-25:0/0:0) [Mitochondrial Outer Membrane] => LPA(a-25:0/0:0) [Endoplasmic Reticulum Membrane]
4. LPA(a-25:0/0:0) + Tridecanoyl-CoA => Coenzyme A + PA(a-25:0/13:0); enzyme: 1-acyl-sn-glycerol-3-phosphate acyltransferase beta (Agpat2)
5. PA(a-25:0/13:0) + Water => DG(a-25:0/13:0/0:0) + Phosphate; enzyme: Phosphatidate phosphatase LPIN1 (Lpin1)
6. Palmityl-CoA + DG(a-25:0/13:0/0:0) => Coenzyme A + TG(a-25:0/13:0/16:0); enzyme: Diacylglycerol O-acyltransferase 1 (Dgat1)

Linked pathways
Glycolysis via Dihydroxyacetone phosphate

Proteins
Diacylglycerol O-acyltransferase 1 (Dgat1, Q9Z2A7); Glycerol-3-phosphate acyltransferase 1, mitochondrial (Gpam, Q61586); Phosphatidate phosphatase LPIN1 (Lpin1, Q91ZP3); 1-acyl-sn-glycerol-3-phosphate acyltransferase beta (Agpat2, Q8K3K7); Glycerol-3-phosphate dehydrogenase [NAD(+)], cytoplasmic (Gpd1, P13707)

Metabolites
Anteisopentacosanoyl-CoA; Coenzyme A; DG(a-25:0/13:0/0:0); Dihydroxyacetone phosphate; Glycerol 3-phosphate; Hydrogen Ion; LPA(a-25:0/0:0); NAD; NADH; PA(a-25:0/13:0); Palmityl-CoA; Phosphate; TG(a-25:0/13:0/16:0); Tridecanoyl-CoA; Water